Reactions with no subsystem in Saccharomyces cerevisiae S288C (part 18 of 132)
Subsystem of modelSCE_PH20 (edkerk/pcSecYeastSpecies), a genome-scale metabolic model of Saccharomyces cerevisiae S288C. It holds 21264 reactions and 874 genes.

reaction | equation | compartment | EC | gene rule | PMID
r_2387_1: diacylglycerol acyltransferase (1-16:1, 2-18:1, 3-18:0), ER membrane | stearoyl-CoA + diglyceride (1-16:1, 2-18:1) -> CoA + triglyceride (1-16:1, 2-18:1, 3-18:0) | endoplasmic reticulum membrane | - | ARE1 | -
r_2387_2: diacylglycerol acyltransferase (1-16:1, 2-18:1, 3-18:0), ER membrane | stearoyl-CoA + diglyceride (1-16:1, 2-18:1) -> CoA + triglyceride (1-16:1, 2-18:1, 3-18:0) | endoplasmic reticulum membrane | - | ARE2 | -
r_2387_3: diacylglycerol acyltransferase (1-16:1, 2-18:1, 3-18:0), ER membrane | stearoyl-CoA + diglyceride (1-16:1, 2-18:1) -> CoA + triglyceride (1-16:1, 2-18:1, 3-18:0) | endoplasmic reticulum membrane | - | DGA1 | -
r_2395_1: diacylglycerol acyltransferase (1-16:1, 2-18:1, 3-18:1), ER membrane | oleoyl-CoA + diglyceride (1-16:1, 2-18:1) -> CoA + triglyceride (1-16:1, 2-18:1, 3-18:1) | endoplasmic reticulum membrane | - | ARE1 | -
r_2928_rvs: PE (1-16:0, 2-18:1) diacylglycerol (1-16:1, 2-18:1) acyltransferase, ER membrane | triglyceride (1-16:1, 2-18:1, 3-18:1) + 1-acylglycerophosphoethanolamine (16:0) -> diglyceride (1-16:1, 2-18:1) + phosphatidylethanolamine (1-16:0, 2-18:1) | endoplasmic reticulum membrane | - | LRO1 | -
r_2395_2: diacylglycerol acyltransferase (1-16:1, 2-18:1, 3-18:1), ER membrane | oleoyl-CoA + diglyceride (1-16:1, 2-18:1) -> CoA + triglyceride (1-16:1, 2-18:1, 3-18:1) | endoplasmic reticulum membrane | - | ARE2 | -
r_2929_rvs: PE (1-16:1, 2-18:1) diacylglycerol (1-16:1, 2-18:1) acyltransferase, ER membrane | triglyceride (1-16:1, 2-18:1, 3-18:1) + 1-acylglycerophosphoethanolamine (16:1) -> diglyceride (1-16:1, 2-18:1) + phosphatidylethanolamine (1-16:1, 2-18:1) | endoplasmic reticulum membrane | - | LRO1 | -
r_2395_3: diacylglycerol acyltransferase (1-16:1, 2-18:1, 3-18:1), ER membrane | oleoyl-CoA + diglyceride (1-16:1, 2-18:1) -> CoA + triglyceride (1-16:1, 2-18:1, 3-18:1) | endoplasmic reticulum membrane | - | DGA1 | -
r_2930_rvs: PE (1-18:0, 2-18:1) diacylglycerol (1-16:1, 2-18:1) acyltransferase, ER membrane | triglyceride (1-16:1, 2-18:1, 3-18:1) + 1-acylglycerophosphoethanolamine (18:0) -> diglyceride (1-16:1, 2-18:1) + phosphatidylethanolamine (1-18:0, 2-18:1) | endoplasmic reticulum membrane | - | LRO1 | -
r_2517: DAG kinase (1-16:1, 2-18:1), ER membrane | diglyceride (1-16:1, 2-18:1) + CTP -> H+ + phosphatidate (1-16:1, 2-18:1) + CDP | endoplasmic reticulum membrane | - | DGK1 | -
r_2347: PA phosphatase (1-16:1, 2-18:1), ER membrane | H2O + phosphatidate (1-16:1, 2-18:1) -> phosphate + diglyceride (1-16:1, 2-18:1) | endoplasmic reticulum membrane | - | PAH1 | -
r_2525: ethanolaminephosphotransferase (1-16:1, 2-18:1), ER membrane | diglyceride (1-16:1, 2-18:1) + CDP-ethanolamine -> H+ + CMP + phosphatidylethanolamine (1-16:1, 2-18:1) | endoplasmic reticulum membrane | - | EPT1 | -
r_2493_1: PE methyltransferase (1-16:1, 2-18:1), ER membrane | S-adenosyl-L-methionine + phosphatidylethanolamine (1-16:1, 2-18:1) -> H+ + S-adenosyl-L-homocysteine + phosphatidyl-N-methylethanolamine (1-16:1, 2-18:1) | endoplasmic reticulum membrane | - | CHO2 | -
r_2501: phosphatidyl-N-methylethanolamine methyltransferase (1-16:1, 2-18:1), ER membrane | S-adenosyl-L-methionine + phosphatidyl-N-methylethanolamine (1-16:1, 2-18:1) -> H+ + S-adenosyl-L-homocysteine + phosphatidyl-N,N-dimethylethanolamine (1-16:1, 2-18:1) | endoplasmic reticulum membrane | - | OPI3 | -
r_2509: phosphatidyl-N,N-dimethylethanolamine methyltransferase (1-16:1, 2-18:1), ER membrane | S-adenosyl-L-methionine + phosphatidyl-N,N-dimethylethanolamine (1-16:1, 2-18:1) -> H+ + S-adenosyl-L-homocysteine + phosphatidylcholine (1-16:1, 2-18:1) | endoplasmic reticulum membrane | - | OPI3 | -
r_2953_fwd: PC (1-16:1, 2-18:1) diacylglycerol (1-16:0, 2-16:1) acyltransferase, ER membrane | diglyceride (1-16:0, 2-16:1) + phosphatidylcholine (1-16:1, 2-18:1) -> triglyceride (1-16:0, 2-16:1, 3-18:1) + 1-acylglycerophosphocholine (16:1) | endoplasmic reticulum membrane | - | LRO1 | -
r_2952_rvs: PC (1-16:0, 2-18:1) diacylglycerol (1-16:0, 2-16:1) acyltransferase, ER membrane | triglyceride (1-16:0, 2-16:1, 3-18:1) + 1-acylglycerophosphocholine (16:0) -> diglyceride (1-16:0, 2-16:1) + phosphatidylcholine (1-16:0, 2-18:1) | endoplasmic reticulum membrane | - | LRO1 | -
r_2888_fwd: PE (1-16:0, 2-18:1) diacylglycerol (1-16:0, 2-16:1) acyltransferase, ER membrane | diglyceride (1-16:0, 2-16:1) + phosphatidylethanolamine (1-16:0, 2-18:1) -> triglyceride (1-16:0, 2-16:1, 3-18:1) + 1-acylglycerophosphoethanolamine (16:0) | endoplasmic reticulum membrane | - | LRO1 | -
r_2953_rvs: PC (1-16:1, 2-18:1) diacylglycerol (1-16:0, 2-16:1) acyltransferase, ER membrane | triglyceride (1-16:0, 2-16:1, 3-18:1) + 1-acylglycerophosphocholine (16:1) -> diglyceride (1-16:0, 2-16:1) + phosphatidylcholine (1-16:1, 2-18:1) | endoplasmic reticulum membrane | - | LRO1 | -
r_2889_fwd: PE (1-16:1, 2-18:1) diacylglycerol (1-16:0, 2-16:1) acyltransferase, ER membrane | diglyceride (1-16:0, 2-16:1) + phosphatidylethanolamine (1-16:1, 2-18:1) -> triglyceride (1-16:0, 2-16:1, 3-18:1) + 1-acylglycerophosphoethanolamine (16:1) | endoplasmic reticulum membrane | - | LRO1 | -
r_2954_rvs: PC (1-18:0, 2-18:1) diacylglycerol (1-16:0, 2-16:1) acyltransferase, ER membrane | triglyceride (1-16:0, 2-16:1, 3-18:1) + 1-acylglycerophosphocholine (18:0) -> diglyceride (1-16:0, 2-16:1) + phosphatidylcholine (1-18:0, 2-18:1) | endoplasmic reticulum membrane | - | LRO1 | -
r_2890_fwd: PE (1-18:0, 2-18:1) diacylglycerol (1-16:0, 2-16:1) acyltransferase, ER membrane | diglyceride (1-16:0, 2-16:1) + phosphatidylethanolamine (1-18:0, 2-18:1) -> triglyceride (1-16:0, 2-16:1, 3-18:1) + 1-acylglycerophosphoethanolamine (18:0) | endoplasmic reticulum membrane | - | LRO1 | -
r_2955_rvs: PC (1-18:1, 2-18:1) diacylglycerol (1-16:0, 2-16:1) acyltransferase, ER membrane | triglyceride (1-16:0, 2-16:1, 3-18:1) + 1-acylglycerophosphocholine (18:1) -> diglyceride (1-16:0, 2-16:1) + phosphatidylcholine (1-18:1, 2-18:1) | endoplasmic reticulum membrane | - | LRO1 | -
r_2891_fwd: PE (1-18:1, 2-18:1) diacylglycerol (1-16:0, 2-16:1) acyltransferase, ER membrane | diglyceride (1-16:0, 2-16:1) + phosphatidylethanolamine (1-18:1, 2-18:1) -> triglyceride (1-16:0, 2-16:1, 3-18:1) + 1-acylglycerophosphoethanolamine (18:1) | endoplasmic reticulum membrane | - | LRO1 | -
r_2907_rvs: PE (1-18:1, 2-18:1) diacylglycerol (1-18:0, 2-16:1) acyltransferase, ER membrane | triglyceride (1-18:0, 2-16:1, 3-18:1) + 1-acylglycerophosphoethanolamine (18:1) -> diglyceride (1-18:0, 2-16:1) + phosphatidylethanolamine (1-18:1, 2-18:1) | endoplasmic reticulum membrane | - | LRO1 | -
r_2530_2: cholinephosphotransferase (1-18:0, 2-16:1), ER membrane | diglyceride (1-18:0, 2-16:1) + CDP-choline -> H+ + CMP + phosphatidylcholine (1-18:0, 2-16:1) | endoplasmic reticulum membrane | - | CPT1 | -
r_2966_fwd: PC (1-18:0, 2-16:1) diacylglycerol (1-18:0, 2-16:1) acyltransferase, ER membrane | diglyceride (1-18:0, 2-16:1) + phosphatidylcholine (1-18:0, 2-16:1) -> triglyceride (1-18:0, 2-16:1, 3-16:1) + 1-acylglycerophosphocholine (18:0) | endoplasmic reticulum membrane | - | LRO1 | -
r_2965_rvs: PC (1-16:1, 2-16:1) diacylglycerol (1-18:0, 2-16:1) acyltransferase, ER membrane | triglyceride (1-18:0, 2-16:1, 3-16:1) + 1-acylglycerophosphocholine (16:1) -> diglyceride (1-18:0, 2-16:1) + phosphatidylcholine (1-16:1, 2-16:1) | endoplasmic reticulum membrane | - | LRO1 | -
r_2900_fwd: PE (1-16:0, 2-16:1) diacylglycerol (1-18:0, 2-16:1) acyltransferase, ER membrane | diglyceride (1-18:0, 2-16:1) + phosphatidylethanolamine (1-16:0, 2-16:1) -> triglyceride (1-18:0, 2-16:1, 3-16:1) + 1-acylglycerophosphoethanolamine (16:0) | endoplasmic reticulum membrane | - | LRO1 | -
r_2966_rvs: PC (1-18:0, 2-16:1) diacylglycerol (1-18:0, 2-16:1) acyltransferase, ER membrane | triglyceride (1-18:0, 2-16:1, 3-16:1) + 1-acylglycerophosphocholine (18:0) -> diglyceride (1-18:0, 2-16:1) + phosphatidylcholine (1-18:0, 2-16:1) | endoplasmic reticulum membrane | - | LRO1 | -
r_2901_fwd: PE (1-16:1, 2-16:1) diacylglycerol (1-18:0, 2-16:1) acyltransferase, ER membrane | diglyceride (1-18:0, 2-16:1) + phosphatidylethanolamine (1-16:1, 2-16:1) -> triglyceride (1-18:0, 2-16:1, 3-16:1) + 1-acylglycerophosphoethanolamine (16:1) | endoplasmic reticulum membrane | - | LRO1 | -
r_2967_rvs: PC (1-18:1, 2-16:1) diacylglycerol (1-18:0, 2-16:1) acyltransferase, ER membrane | triglyceride (1-18:0, 2-16:1, 3-16:1) + 1-acylglycerophosphocholine (18:1) -> diglyceride (1-18:0, 2-16:1) + phosphatidylcholine (1-18:1, 2-16:1) | endoplasmic reticulum membrane | - | LRO1 | -
r_2902_fwd: PE (1-18:0, 2-16:1) diacylglycerol (1-18:0, 2-16:1) acyltransferase, ER membrane | diglyceride (1-18:0, 2-16:1) + phosphatidylethanolamine (1-18:0, 2-16:1) -> triglyceride (1-18:0, 2-16:1, 3-16:1) + 1-acylglycerophosphoethanolamine (18:0) | endoplasmic reticulum membrane | - | LRO1 | -
r_2934_rvs: PE (1-18:0, 2-16:1) diacylglycerol (1-18:0, 2-18:1) acyltransferase, ER membrane | triglyceride (1-18:0, 2-18:1, 3-16:1) + 1-acylglycerophosphoethanolamine (18:0) -> diglyceride (1-18:0, 2-18:1) + phosphatidylethanolamine (1-18:0, 2-16:1) | endoplasmic reticulum membrane | - | LRO1 | -
r_2373_1: diacylglycerol acyltransferase (1-18:0, 2-18:1, 3-16:0), ER membrane | palmitoyl-CoA + diglyceride (1-18:0, 2-18:1) -> CoA + triglyceride (1-18:0, 2-18:1, 3-16:0) | endoplasmic reticulum membrane | - | ARE1 | -
r_2373_2: diacylglycerol acyltransferase (1-18:0, 2-18:1, 3-16:0), ER membrane | palmitoyl-CoA + diglyceride (1-18:0, 2-18:1) -> CoA + triglyceride (1-18:0, 2-18:1, 3-16:0) | endoplasmic reticulum membrane | - | ARE2 | -
r_2373_3: diacylglycerol acyltransferase (1-18:0, 2-18:1, 3-16:0), ER membrane | palmitoyl-CoA + diglyceride (1-18:0, 2-18:1) -> CoA + triglyceride (1-18:0, 2-18:1, 3-16:0) | endoplasmic reticulum membrane | - | DGA1 | -
r_2381_1: diacylglycerol acyltransferase (1-18:0, 2-18:1, 3-16:1), ER membrane | palmitoleoyl-CoA(4-) + diglyceride (1-18:0, 2-18:1) -> CoA + triglyceride (1-18:0, 2-18:1, 3-16:1) | endoplasmic reticulum membrane | - | ARE1 | -
r_2932_rvs: PE (1-16:0, 2-16:1) diacylglycerol (1-18:0, 2-18:1) acyltransferase, ER membrane | triglyceride (1-18:0, 2-18:1, 3-16:1) + 1-acylglycerophosphoethanolamine (16:0) -> diglyceride (1-18:0, 2-18:1) + phosphatidylethanolamine (1-16:0, 2-16:1) | endoplasmic reticulum membrane | - | LRO1 | -
r_2381_2: diacylglycerol acyltransferase (1-18:0, 2-18:1, 3-16:1), ER membrane | palmitoleoyl-CoA(4-) + diglyceride (1-18:0, 2-18:1) -> CoA + triglyceride (1-18:0, 2-18:1, 3-16:1) | endoplasmic reticulum membrane | - | ARE2 | -
r_2933_rvs: PE (1-16:1, 2-16:1) diacylglycerol (1-18:0, 2-18:1) acyltransferase, ER membrane | triglyceride (1-18:0, 2-18:1, 3-16:1) + 1-acylglycerophosphoethanolamine (16:1) -> diglyceride (1-18:0, 2-18:1) + phosphatidylethanolamine (1-16:1, 2-16:1) | endoplasmic reticulum membrane | - | LRO1 | -
r_2381_3: diacylglycerol acyltransferase (1-18:0, 2-18:1, 3-16:1), ER membrane | palmitoleoyl-CoA(4-) + diglyceride (1-18:0, 2-18:1) -> CoA + triglyceride (1-18:0, 2-18:1, 3-16:1) | endoplasmic reticulum membrane | - | DGA1 | -
r_2935_rvs: PE (1-18:1, 2-16:1) diacylglycerol (1-18:0, 2-18:1) acyltransferase, ER membrane | triglyceride (1-18:0, 2-18:1, 3-16:1) + 1-acylglycerophosphoethanolamine (18:1) -> diglyceride (1-18:0, 2-18:1) + phosphatidylethanolamine (1-18:1, 2-16:1) | endoplasmic reticulum membrane | - | LRO1 | -
r_2389_1: diacylglycerol acyltransferase (1-18:0, 2-18:1, 3-18:0), ER membrane | stearoyl-CoA + diglyceride (1-18:0, 2-18:1) -> CoA + triglyceride (1-18:0, 2-18:1, 3-18:0) | endoplasmic reticulum membrane | - | ARE1 | -
r_2389_2: diacylglycerol acyltransferase (1-18:0, 2-18:1, 3-18:0), ER membrane | stearoyl-CoA + diglyceride (1-18:0, 2-18:1) -> CoA + triglyceride (1-18:0, 2-18:1, 3-18:0) | endoplasmic reticulum membrane | - | ARE2 | -
r_2389_3: diacylglycerol acyltransferase (1-18:0, 2-18:1, 3-18:0), ER membrane | stearoyl-CoA + diglyceride (1-18:0, 2-18:1) -> CoA + triglyceride (1-18:0, 2-18:1, 3-18:0) | endoplasmic reticulum membrane | - | DGA1 | -
r_2397_1: diacylglycerol acyltransferase (1-18:0, 2-18:1, 3-18:1), ER membrane | oleoyl-CoA + diglyceride (1-18:0, 2-18:1) -> CoA + triglyceride (1-18:0, 2-18:1, 3-18:1) | endoplasmic reticulum membrane | - | ARE1 | -
r_2936_rvs: PE (1-16:0, 2-18:1) diacylglycerol (1-18:0, 2-18:1) acyltransferase, ER membrane | triglyceride (1-18:0, 2-18:1, 3-18:1) + 1-acylglycerophosphoethanolamine (16:0) -> diglyceride (1-18:0, 2-18:1) + phosphatidylethanolamine (1-16:0, 2-18:1) | endoplasmic reticulum membrane | - | LRO1 | -
r_2397_2: diacylglycerol acyltransferase (1-18:0, 2-18:1, 3-18:1), ER membrane | oleoyl-CoA + diglyceride (1-18:0, 2-18:1) -> CoA + triglyceride (1-18:0, 2-18:1, 3-18:1) | endoplasmic reticulum membrane | - | ARE2 | -
r_2937_rvs: PE (1-16:1, 2-18:1) diacylglycerol (1-18:0, 2-18:1) acyltransferase, ER membrane | triglyceride (1-18:0, 2-18:1, 3-18:1) + 1-acylglycerophosphoethanolamine (16:1) -> diglyceride (1-18:0, 2-18:1) + phosphatidylethanolamine (1-16:1, 2-18:1) | endoplasmic reticulum membrane | - | LRO1 | -
r_2397_3: diacylglycerol acyltransferase (1-18:0, 2-18:1, 3-18:1), ER membrane | oleoyl-CoA + diglyceride (1-18:0, 2-18:1) -> CoA + triglyceride (1-18:0, 2-18:1, 3-18:1) | endoplasmic reticulum membrane | - | DGA1 | -
r_2938_rvs: PE (1-18:0, 2-18:1) diacylglycerol (1-18:0, 2-18:1) acyltransferase, ER membrane | triglyceride (1-18:0, 2-18:1, 3-18:1) + 1-acylglycerophosphoethanolamine (18:0) -> diglyceride (1-18:0, 2-18:1) + phosphatidylethanolamine (1-18:0, 2-18:1) | endoplasmic reticulum membrane | - | LRO1 | -
r_2518: DAG kinase (1-18:0, 2-18:1), ER membrane | diglyceride (1-18:0, 2-18:1) + CTP -> H+ + phosphatidate (1-18:0, 2-18:1) + CDP | endoplasmic reticulum membrane | - | DGK1 | -
r_2349: PA phosphatase (1-18:0, 2-18:1), ER membrane | H2O + phosphatidate (1-18:0, 2-18:1) -> phosphate + diglyceride (1-18:0, 2-18:1) | endoplasmic reticulum membrane | - | PAH1 | -
r_2526: ethanolaminephosphotransferase (1-18:0, 2-18:1), ER membrane | diglyceride (1-18:0, 2-18:1) + CDP-ethanolamine -> H+ + CMP + phosphatidylethanolamine (1-18:0, 2-18:1) | endoplasmic reticulum membrane | - | EPT1 | -
r_2494_1: PE methyltransferase (1-18:0, 2-18:1), ER membrane | S-adenosyl-L-methionine + phosphatidylethanolamine (1-18:0, 2-18:1) -> H+ + S-adenosyl-L-homocysteine + phosphatidyl-N-methylethanolamine (1-18:0, 2-18:1) | endoplasmic reticulum membrane | - | CHO2 | -
r_2502: phosphatidyl-N-methylethanolamine methyltransferase (1-18:0, 2-18:1), ER membrane | S-adenosyl-L-methionine + phosphatidyl-N-methylethanolamine (1-18:0, 2-18:1) -> H+ + S-adenosyl-L-homocysteine + phosphatidyl-N,N-dimethylethanolamine (1-18:0, 2-18:1) | endoplasmic reticulum membrane | - | OPI3 | -
r_2510: phosphatidyl-N,N-dimethylethanolamine methyltransferase (1-18:0, 2-18:1), ER membrane | S-adenosyl-L-methionine + phosphatidyl-N,N-dimethylethanolamine (1-18:0, 2-18:1) -> H+ + S-adenosyl-L-homocysteine + phosphatidylcholine (1-18:0, 2-18:1) | endoplasmic reticulum membrane | - | OPI3 | -
r_2954_fwd: PC (1-18:0, 2-18:1) diacylglycerol (1-16:0, 2-16:1) acyltransferase, ER membrane | diglyceride (1-16:0, 2-16:1) + phosphatidylcholine (1-18:0, 2-18:1) -> triglyceride (1-16:0, 2-16:1, 3-18:1) + 1-acylglycerophosphocholine (18:0) | endoplasmic reticulum membrane | - | LRO1 | -
r_2962_rvs: PC (1-18:0, 2-18:1) diacylglycerol (1-16:1, 2-16:1) acyltransferase, ER membrane | triglyceride (1-16:1, 2-16:1, 3-18:1) + 1-acylglycerophosphocholine (18:0) -> diglyceride (1-16:1, 2-16:1) + phosphatidylcholine (1-18:0, 2-18:1) | endoplasmic reticulum membrane | - | LRO1 | -
r_2895_fwd: PE (1-18:1, 2-16:1) diacylglycerol (1-16:1, 2-16:1) acyltransferase, ER membrane | diglyceride (1-16:1, 2-16:1) + phosphatidylethanolamine (1-18:1, 2-16:1) -> triglyceride (1-16:1, 2-16:1, 3-16:1) + 1-acylglycerophosphoethanolamine (18:1) | endoplasmic reticulum membrane | - | LRO1 | -
r_2911_rvs: PE (1-18:1, 2-16:1) diacylglycerol (1-18:1, 2-16:1) acyltransferase, ER membrane | triglyceride (1-18:1, 2-16:1, 3-16:1) + 1-acylglycerophosphoethanolamine (18:1) -> diglyceride (1-18:1, 2-16:1) + phosphatidylethanolamine (1-18:1, 2-16:1) | endoplasmic reticulum membrane | - | LRO1 | -
r_2523: ethanolaminephosphotransferase (1-18:1, 2-16:1), ER membrane | diglyceride (1-18:1, 2-16:1) + CDP-ethanolamine -> H+ + CMP + phosphatidylethanolamine (1-18:1, 2-16:1) | endoplasmic reticulum membrane | - | EPT1 | -
r_2491_1: PE methyltransferase (1-18:1, 2-16:1), ER membrane | S-adenosyl-L-methionine + phosphatidylethanolamine (1-18:1, 2-16:1) -> H+ + S-adenosyl-L-homocysteine + phosphatidyl-N-methylethanolamine (1-18:1, 2-16:1) | endoplasmic reticulum membrane | - | CHO2 | -
r_2499: phosphatidyl-N-methylethanolamine methyltransferase (1-18:1, 2-16:1), ER membrane | S-adenosyl-L-methionine + phosphatidyl-N-methylethanolamine (1-18:1, 2-16:1) -> H+ + S-adenosyl-L-homocysteine + phosphatidyl-N,N-dimethylethanolamine (1-18:1, 2-16:1) | endoplasmic reticulum membrane | - | OPI3 | -
r_2507: phosphatidyl-N,N-dimethylethanolamine methyltransferase (1-18:1, 2-16:1), ER membrane | S-adenosyl-L-methionine + phosphatidyl-N,N-dimethylethanolamine (1-18:1, 2-16:1) -> H+ + S-adenosyl-L-homocysteine + phosphatidylcholine (1-18:1, 2-16:1) | endoplasmic reticulum membrane | - | OPI3 | -
r_2951_fwd: PC (1-18:1, 2-16:1) diacylglycerol (1-16:0, 2-16:1) acyltransferase, ER membrane | diglyceride (1-16:0, 2-16:1) + phosphatidylcholine (1-18:1, 2-16:1) -> triglyceride (1-16:0, 2-16:1, 3-16:1) + 1-acylglycerophosphocholine (18:1) | endoplasmic reticulum membrane | - | LRO1 | -
r_2963_rvs: PC (1-18:1, 2-18:1) diacylglycerol (1-16:1, 2-16:1) acyltransferase, ER membrane | triglyceride (1-16:1, 2-16:1, 3-18:1) + 1-acylglycerophosphocholine (18:1) -> diglyceride (1-16:1, 2-16:1) + phosphatidylcholine (1-18:1, 2-18:1) | endoplasmic reticulum membrane | - | LRO1 | -
r_2896_fwd: PE (1-16:0, 2-18:1) diacylglycerol (1-16:1, 2-16:1) acyltransferase, ER membrane | diglyceride (1-16:1, 2-16:1) + phosphatidylethanolamine (1-16:0, 2-18:1) -> triglyceride (1-16:1, 2-16:1, 3-18:1) + 1-acylglycerophosphoethanolamine (16:0) | endoplasmic reticulum membrane | - | LRO1 | -
r_2960_rvs: PC (1-16:0, 2-18:1) diacylglycerol (1-16:1, 2-16:1) acyltransferase, ER membrane | triglyceride (1-16:1, 2-16:1, 3-18:1) + 1-acylglycerophosphocholine (16:0) -> diglyceride (1-16:1, 2-16:1) + phosphatidylcholine (1-16:0, 2-18:1) | endoplasmic reticulum membrane | - | LRO1 | -
r_2897_fwd: PE (1-16:1, 2-18:1) diacylglycerol (1-16:1, 2-16:1) acyltransferase, ER membrane | diglyceride (1-16:1, 2-16:1) + phosphatidylethanolamine (1-16:1, 2-18:1) -> triglyceride (1-16:1, 2-16:1, 3-18:1) + 1-acylglycerophosphoethanolamine (16:1) | endoplasmic reticulum membrane | - | LRO1 | -
r_2961_rvs: PC (1-16:1, 2-18:1) diacylglycerol (1-16:1, 2-16:1) acyltransferase, ER membrane | triglyceride (1-16:1, 2-16:1, 3-18:1) + 1-acylglycerophosphocholine (16:1) -> diglyceride (1-16:1, 2-16:1) + phosphatidylcholine (1-16:1, 2-18:1) | endoplasmic reticulum membrane | - | LRO1 | -
r_2898_fwd: PE (1-18:0, 2-18:1) diacylglycerol (1-16:1, 2-16:1) acyltransferase, ER membrane | diglyceride (1-16:1, 2-16:1) + phosphatidylethanolamine (1-18:0, 2-18:1) -> triglyceride (1-16:1, 2-16:1, 3-18:1) + 1-acylglycerophosphoethanolamine (18:0) | endoplasmic reticulum membrane | - | LRO1 | -
r_2942_rvs: PE (1-18:0, 2-16:1) diacylglycerol (1-18:1, 2-18:1) acyltransferase, ER membrane | triglyceride (1-18:1, 2-18:1, 3-16:1) + 1-acylglycerophosphoethanolamine (18:0) -> diglyceride (1-18:1, 2-18:1) + phosphatidylethanolamine (1-18:0, 2-16:1) | endoplasmic reticulum membrane | - | LRO1 | -
r_2375_1: diacylglycerol acyltransferase (1-18:1, 2-18:1, 3-16:0), ER membrane | palmitoyl-CoA + diglyceride (1-18:1, 2-18:1) -> CoA + triglyceride (1-18:1, 2-18:1, 3-16:0) | endoplasmic reticulum membrane | - | ARE1 | -
r_2375_2: diacylglycerol acyltransferase (1-18:1, 2-18:1, 3-16:0), ER membrane | palmitoyl-CoA + diglyceride (1-18:1, 2-18:1) -> CoA + triglyceride (1-18:1, 2-18:1, 3-16:0) | endoplasmic reticulum membrane | - | ARE2 | -
r_2375_3: diacylglycerol acyltransferase (1-18:1, 2-18:1, 3-16:0), ER membrane | palmitoyl-CoA + diglyceride (1-18:1, 2-18:1) -> CoA + triglyceride (1-18:1, 2-18:1, 3-16:0) | endoplasmic reticulum membrane | - | DGA1 | -
r_2383_1: diacylglycerol acyltransferase (1-18:1, 2-18:1, 3-16:1), ER membrane | palmitoleoyl-CoA(4-) + diglyceride (1-18:1, 2-18:1) -> CoA + triglyceride (1-18:1, 2-18:1, 3-16:1) | endoplasmic reticulum membrane | - | ARE1 | -
r_2940_rvs: PE (1-16:0, 2-16:1) diacylglycerol (1-18:1, 2-18:1) acyltransferase, ER membrane | triglyceride (1-18:1, 2-18:1, 3-16:1) + 1-acylglycerophosphoethanolamine (16:0) -> diglyceride (1-18:1, 2-18:1) + phosphatidylethanolamine (1-16:0, 2-16:1) | endoplasmic reticulum membrane | - | LRO1 | -
r_2383_2: diacylglycerol acyltransferase (1-18:1, 2-18:1, 3-16:1), ER membrane | palmitoleoyl-CoA(4-) + diglyceride (1-18:1, 2-18:1) -> CoA + triglyceride (1-18:1, 2-18:1, 3-16:1) | endoplasmic reticulum membrane | - | ARE2 | -
r_2941_rvs: PE (1-16:1, 2-16:1) diacylglycerol (1-18:1, 2-18:1) acyltransferase, ER membrane | triglyceride (1-18:1, 2-18:1, 3-16:1) + 1-acylglycerophosphoethanolamine (16:1) -> diglyceride (1-18:1, 2-18:1) + phosphatidylethanolamine (1-16:1, 2-16:1) | endoplasmic reticulum membrane | - | LRO1 | -
r_2383_3: diacylglycerol acyltransferase (1-18:1, 2-18:1, 3-16:1), ER membrane | palmitoleoyl-CoA(4-) + diglyceride (1-18:1, 2-18:1) -> CoA + triglyceride (1-18:1, 2-18:1, 3-16:1) | endoplasmic reticulum membrane | - | DGA1 | -
r_2943_rvs: PE (1-18:1, 2-16:1) diacylglycerol (1-18:1, 2-18:1) acyltransferase, ER membrane | triglyceride (1-18:1, 2-18:1, 3-16:1) + 1-acylglycerophosphoethanolamine (18:1) -> diglyceride (1-18:1, 2-18:1) + phosphatidylethanolamine (1-18:1, 2-16:1) | endoplasmic reticulum membrane | - | LRO1 | -
r_2391_1: diacylglycerol acyltransferase (1-18:1, 2-18:1, 3-18:0), ER membrane | stearoyl-CoA + diglyceride (1-18:1, 2-18:1) -> CoA + triglyceride (1-18:1, 2-18:1, 3-18:0) | endoplasmic reticulum membrane | - | ARE1 | -
r_2391_2: diacylglycerol acyltransferase (1-18:1, 2-18:1, 3-18:0), ER membrane | stearoyl-CoA + diglyceride (1-18:1, 2-18:1) -> CoA + triglyceride (1-18:1, 2-18:1, 3-18:0) | endoplasmic reticulum membrane | - | ARE2 | -
r_2391_3: diacylglycerol acyltransferase (1-18:1, 2-18:1, 3-18:0), ER membrane | stearoyl-CoA + diglyceride (1-18:1, 2-18:1) -> CoA + triglyceride (1-18:1, 2-18:1, 3-18:0) | endoplasmic reticulum membrane | - | DGA1 | -
r_2399_1: diacylglycerol acyltransferase (1-18:1, 2-18:1, 3-18:1), ER membrane | oleoyl-CoA + diglyceride (1-18:1, 2-18:1) -> CoA + triglyceride (1-18:1, 2-18:1, 3-18:1) | endoplasmic reticulum membrane | - | ARE1 | -
r_2944_rvs: PE (1-16:0, 2-18:1) diacylglycerol (1-18:1, 2-18:1) acyltransferase, ER membrane | triglyceride (1-18:1, 2-18:1, 3-18:1) + 1-acylglycerophosphoethanolamine (16:0) -> diglyceride (1-18:1, 2-18:1) + phosphatidylethanolamine (1-16:0, 2-18:1) | endoplasmic reticulum membrane | - | LRO1 | -
r_2399_2: diacylglycerol acyltransferase (1-18:1, 2-18:1, 3-18:1), ER membrane | oleoyl-CoA + diglyceride (1-18:1, 2-18:1) -> CoA + triglyceride (1-18:1, 2-18:1, 3-18:1) | endoplasmic reticulum membrane | - | ARE2 | -
r_2945_rvs: PE (1-16:1, 2-18:1) diacylglycerol (1-18:1, 2-18:1) acyltransferase, ER membrane | triglyceride (1-18:1, 2-18:1, 3-18:1) + 1-acylglycerophosphoethanolamine (16:1) -> diglyceride (1-18:1, 2-18:1) + phosphatidylethanolamine (1-16:1, 2-18:1) | endoplasmic reticulum membrane | - | LRO1 | -
r_2399_3: diacylglycerol acyltransferase (1-18:1, 2-18:1, 3-18:1), ER membrane | oleoyl-CoA + diglyceride (1-18:1, 2-18:1) -> CoA + triglyceride (1-18:1, 2-18:1, 3-18:1) | endoplasmic reticulum membrane | - | DGA1 | -
r_2946_rvs: PE (1-18:0, 2-18:1) diacylglycerol (1-18:1, 2-18:1) acyltransferase, ER membrane | triglyceride (1-18:1, 2-18:1, 3-18:1) + 1-acylglycerophosphoethanolamine (18:0) -> diglyceride (1-18:1, 2-18:1) + phosphatidylethanolamine (1-18:0, 2-18:1) | endoplasmic reticulum membrane | - | LRO1 | -
r_2519: DAG kinase (1-18:1, 2-18:1), ER membrane | diglyceride (1-18:1, 2-18:1) + CTP -> H+ + phosphatidate (1-18:1, 2-18:1) + CDP | endoplasmic reticulum membrane | - | DGK1 | -
r_2351: PA phosphatase (1-18:1, 2-18:1), ER membrane | H2O + phosphatidate (1-18:1, 2-18:1) -> phosphate + diglyceride (1-18:1, 2-18:1) | endoplasmic reticulum membrane | - | PAH1 | -
r_2527: ethanolaminephosphotransferase (1-18:1, 2-18:1), ER membrane | diglyceride (1-18:1, 2-18:1) + CDP-ethanolamine -> H+ + CMP + phosphatidylethanolamine (1-18:1, 2-18:1) | endoplasmic reticulum membrane | - | EPT1 | -
r_2495_1: PE methyltransferase (1-18:1, 2-18:1), ER membrane | S-adenosyl-L-methionine + phosphatidylethanolamine (1-18:1, 2-18:1) -> H+ + S-adenosyl-L-homocysteine + phosphatidyl-N-methylethanolamine (1-18:1, 2-18:1) | endoplasmic reticulum membrane | - | CHO2 | -
r_2503: phosphatidyl-N-methylethanolamine methyltransferase (1-18:1, 2-18:1), ER membrane | S-adenosyl-L-methionine + phosphatidyl-N-methylethanolamine (1-18:1, 2-18:1) -> H+ + S-adenosyl-L-homocysteine + phosphatidyl-N,N-dimethylethanolamine (1-18:1, 2-18:1) | endoplasmic reticulum membrane | - | OPI3 | -
r_2511: phosphatidyl-N,N-dimethylethanolamine methyltransferase (1-18:1, 2-18:1), ER membrane | S-adenosyl-L-methionine + phosphatidyl-N,N-dimethylethanolamine (1-18:1, 2-18:1) -> H+ + S-adenosyl-L-homocysteine + phosphatidylcholine (1-18:1, 2-18:1) | endoplasmic reticulum membrane | - | OPI3 | -
r_2955_fwd: PC (1-18:1, 2-18:1) diacylglycerol (1-16:0, 2-16:1) acyltransferase, ER membrane | diglyceride (1-16:0, 2-16:1) + phosphatidylcholine (1-18:1, 2-18:1) -> triglyceride (1-16:0, 2-16:1, 3-18:1) + 1-acylglycerophosphocholine (18:1) | endoplasmic reticulum membrane | - | LRO1 | -
r_2971_rvs: PC (1-18:1, 2-18:1) diacylglycerol (1-18:0, 2-16:1) acyltransferase, ER membrane | triglyceride (1-18:0, 2-16:1, 3-18:1) + 1-acylglycerophosphocholine (18:1) -> diglyceride (1-18:0, 2-16:1) + phosphatidylcholine (1-18:1, 2-18:1) | endoplasmic reticulum membrane | - | LRO1 | -
r_2903_fwd: PE (1-18:1, 2-16:1) diacylglycerol (1-18:0, 2-16:1) acyltransferase, ER membrane | diglyceride (1-18:0, 2-16:1) + phosphatidylethanolamine (1-18:1, 2-16:1) -> triglyceride (1-18:0, 2-16:1, 3-16:1) + 1-acylglycerophosphoethanolamine (18:1) | endoplasmic reticulum membrane | - | LRO1 | -
r_2915_rvs: PE (1-18:1, 2-18:1) diacylglycerol (1-18:1, 2-16:1) acyltransferase, ER membrane | triglyceride (1-18:1, 2-16:1, 3-18:1) + 1-acylglycerophosphoethanolamine (18:1) -> diglyceride (1-18:1, 2-16:1) + phosphatidylethanolamine (1-18:1, 2-18:1) | endoplasmic reticulum membrane | - | LRO1 | -
r_2531_1: cholinephosphotransferase (1-18:1, 2-16:1), ER membrane | diglyceride (1-18:1, 2-16:1) + CDP-choline -> H+ + CMP + phosphatidylcholine (1-18:1, 2-16:1) | endoplasmic reticulum membrane | - | EPT1 | -
r_2959_fwd: PC (1-18:1, 2-16:1) diacylglycerol (1-16:1, 2-16:1) acyltransferase, ER membrane | diglyceride (1-16:1, 2-16:1) + phosphatidylcholine (1-18:1, 2-16:1) -> triglyceride (1-16:1, 2-16:1, 3-16:1) + 1-acylglycerophosphocholine (18:1) | endoplasmic reticulum membrane | - | LRO1 | -
r_2975_rvs: PC (1-18:1, 2-16:1) diacylglycerol (1-18:1, 2-16:1) acyltransferase, ER membrane | triglyceride (1-18:1, 2-16:1, 3-16:1) + 1-acylglycerophosphocholine (18:1) -> diglyceride (1-18:1, 2-16:1) + phosphatidylcholine (1-18:1, 2-16:1) | endoplasmic reticulum membrane | - | LRO1 | -
r_2531_2: cholinephosphotransferase (1-18:1, 2-16:1), ER membrane | diglyceride (1-18:1, 2-16:1) + CDP-choline -> H+ + CMP + phosphatidylcholine (1-18:1, 2-16:1) | endoplasmic reticulum membrane | - | CPT1 | -
r_2967_fwd: PC (1-18:1, 2-16:1) diacylglycerol (1-18:0, 2-16:1) acyltransferase, ER membrane | diglyceride (1-18:0, 2-16:1) + phosphatidylcholine (1-18:1, 2-16:1) -> triglyceride (1-18:0, 2-16:1, 3-16:1) + 1-acylglycerophosphocholine (18:1) | endoplasmic reticulum membrane | - | LRO1 | -
r_2979_rvs: PC (1-18:1, 2-18:1) diacylglycerol (1-18:1, 2-16:1) acyltransferase, ER membrane | triglyceride (1-18:1, 2-16:1, 3-18:1) + 1-acylglycerophosphocholine (18:1) -> diglyceride (1-18:1, 2-16:1) + phosphatidylcholine (1-18:1, 2-18:1) | endoplasmic reticulum membrane | - | LRO1 | -
r_2908_fwd: PE (1-16:0, 2-16:1) diacylglycerol (1-18:1, 2-16:1) acyltransferase, ER membrane | diglyceride (1-18:1, 2-16:1) + phosphatidylethanolamine (1-16:0, 2-16:1) -> triglyceride (1-18:1, 2-16:1, 3-16:1) + 1-acylglycerophosphoethanolamine (16:0) | endoplasmic reticulum membrane | - | LRO1 | -
r_2972_rvs: PC (1-16:0, 2-16:1) diacylglycerol (1-18:1, 2-16:1) acyltransferase, ER membrane | triglyceride (1-18:1, 2-16:1, 3-16:1) + 1-acylglycerophosphocholine (16:0) -> diglyceride (1-18:1, 2-16:1) + phosphatidylcholine (1-16:0, 2-16:1) | endoplasmic reticulum membrane | - | LRO1 | -
r_2909_fwd: PE (1-16:1, 2-16:1) diacylglycerol (1-18:1, 2-16:1) acyltransferase, ER membrane | diglyceride (1-18:1, 2-16:1) + phosphatidylethanolamine (1-16:1, 2-16:1) -> triglyceride (1-18:1, 2-16:1, 3-16:1) + 1-acylglycerophosphoethanolamine (16:1) | endoplasmic reticulum membrane | - | LRO1 | -
r_2973_rvs: PC (1-16:1, 2-16:1) diacylglycerol (1-18:1, 2-16:1) acyltransferase, ER membrane | triglyceride (1-18:1, 2-16:1, 3-16:1) + 1-acylglycerophosphocholine (16:1) -> diglyceride (1-18:1, 2-16:1) + phosphatidylcholine (1-16:1, 2-16:1) | endoplasmic reticulum membrane | - | LRO1 | -
r_2910_fwd: PE (1-18:0, 2-16:1) diacylglycerol (1-18:1, 2-16:1) acyltransferase, ER membrane | diglyceride (1-18:1, 2-16:1) + phosphatidylethanolamine (1-18:0, 2-16:1) -> triglyceride (1-18:1, 2-16:1, 3-16:1) + 1-acylglycerophosphoethanolamine (18:0) | endoplasmic reticulum membrane | - | LRO1 | -
r_2974_rvs: PC (1-18:0, 2-16:1) diacylglycerol (1-18:1, 2-16:1) acyltransferase, ER membrane | triglyceride (1-18:1, 2-16:1, 3-16:1) + 1-acylglycerophosphocholine (18:0) -> diglyceride (1-18:1, 2-16:1) + phosphatidylcholine (1-18:0, 2-16:1) | endoplasmic reticulum membrane | - | LRO1 | -
r_2911_fwd: PE (1-18:1, 2-16:1) diacylglycerol (1-18:1, 2-16:1) acyltransferase, ER membrane | diglyceride (1-18:1, 2-16:1) + phosphatidylethanolamine (1-18:1, 2-16:1) -> triglyceride (1-18:1, 2-16:1, 3-16:1) + 1-acylglycerophosphoethanolamine (18:1) | endoplasmic reticulum membrane | - | LRO1 | -
r_2923_rvs: PE (1-18:1, 2-18:1) diacylglycerol (1-16:0, 2-18:1) acyltransferase, ER membrane | triglyceride (1-16:0, 2-18:1, 3-18:1) + 1-acylglycerophosphoethanolamine (18:1) -> diglyceride (1-16:0, 2-18:1) + phosphatidylethanolamine (1-18:1, 2-18:1) | endoplasmic reticulum membrane | - | LRO1 | -
r_2532_1: cholinephosphotransferase (1-16:0, 2-18:1), ER membrane | diglyceride (1-16:0, 2-18:1) + CDP-choline -> H+ + CMP + phosphatidylcholine (1-16:0, 2-18:1) | endoplasmic reticulum membrane | - | EPT1 | -
r_2960_fwd: PC (1-16:0, 2-18:1) diacylglycerol (1-16:1, 2-16:1) acyltransferase, ER membrane | diglyceride (1-16:1, 2-16:1) + phosphatidylcholine (1-16:0, 2-18:1) -> triglyceride (1-16:1, 2-16:1, 3-18:1) + 1-acylglycerophosphocholine (16:0) | endoplasmic reticulum membrane | - | LRO1 | -
r_2968_rvs: PC (1-16:0, 2-18:1) diacylglycerol (1-18:0, 2-16:1) acyltransferase, ER membrane | triglyceride (1-18:0, 2-16:1, 3-18:1) + 1-acylglycerophosphocholine (16:0) -> diglyceride (1-18:0, 2-16:1) + phosphatidylcholine (1-16:0, 2-18:1) | endoplasmic reticulum membrane | - | LRO1 | -
r_2904_fwd: PE (1-16:0, 2-18:1) diacylglycerol (1-18:0, 2-16:1) acyltransferase, ER membrane | diglyceride (1-18:0, 2-16:1) + phosphatidylethanolamine (1-16:0, 2-18:1) -> triglyceride (1-18:0, 2-16:1, 3-18:1) + 1-acylglycerophosphoethanolamine (16:0) | endoplasmic reticulum membrane | - | LRO1 | -
r_2969_rvs: PC (1-16:1, 2-18:1) diacylglycerol (1-18:0, 2-16:1) acyltransferase, ER membrane | triglyceride (1-18:0, 2-16:1, 3-18:1) + 1-acylglycerophosphocholine (16:1) -> diglyceride (1-18:0, 2-16:1) + phosphatidylcholine (1-16:1, 2-18:1) | endoplasmic reticulum membrane | - | LRO1 | -
r_2905_fwd: PE (1-16:1, 2-18:1) diacylglycerol (1-18:0, 2-16:1) acyltransferase, ER membrane | diglyceride (1-18:0, 2-16:1) + phosphatidylethanolamine (1-16:1, 2-18:1) -> triglyceride (1-18:0, 2-16:1, 3-18:1) + 1-acylglycerophosphoethanolamine (16:1) | endoplasmic reticulum membrane | - | LRO1 | -
r_2970_rvs: PC (1-18:0, 2-18:1) diacylglycerol (1-18:0, 2-16:1) acyltransferase, ER membrane | triglyceride (1-18:0, 2-16:1, 3-18:1) + 1-acylglycerophosphocholine (18:0) -> diglyceride (1-18:0, 2-16:1) + phosphatidylcholine (1-18:0, 2-18:1) | endoplasmic reticulum membrane | - | LRO1 | -
r_2906_fwd: PE (1-18:0, 2-18:1) diacylglycerol (1-18:0, 2-16:1) acyltransferase, ER membrane | diglyceride (1-18:0, 2-16:1) + phosphatidylethanolamine (1-18:0, 2-18:1) -> triglyceride (1-18:0, 2-16:1, 3-18:1) + 1-acylglycerophosphoethanolamine (18:0) | endoplasmic reticulum membrane | - | LRO1 | -
r_2907_fwd: PE (1-18:1, 2-18:1) diacylglycerol (1-18:0, 2-16:1) acyltransferase, ER membrane | diglyceride (1-18:0, 2-16:1) + phosphatidylethanolamine (1-18:1, 2-18:1) -> triglyceride (1-18:0, 2-16:1, 3-18:1) + 1-acylglycerophosphoethanolamine (18:1) | endoplasmic reticulum membrane | - | LRO1 | -
r_2931_rvs: PE (1-18:1, 2-18:1) diacylglycerol (1-16:1, 2-18:1) acyltransferase, ER membrane | triglyceride (1-16:1, 2-18:1, 3-18:1) + 1-acylglycerophosphoethanolamine (18:1) -> diglyceride (1-16:1, 2-18:1) + phosphatidylethanolamine (1-18:1, 2-18:1) | endoplasmic reticulum membrane | - | LRO1 | -
r_2533_1: cholinephosphotransferase (1-16:1, 2-18:1), ER membrane | diglyceride (1-16:1, 2-18:1) + CDP-choline -> H+ + CMP + phosphatidylcholine (1-16:1, 2-18:1) | endoplasmic reticulum membrane | - | EPT1 | -
r_2961_fwd: PC (1-16:1, 2-18:1) diacylglycerol (1-16:1, 2-16:1) acyltransferase, ER membrane | diglyceride (1-16:1, 2-16:1) + phosphatidylcholine (1-16:1, 2-18:1) -> triglyceride (1-16:1, 2-16:1, 3-18:1) + 1-acylglycerophosphocholine (16:1) | endoplasmic reticulum membrane | - | LRO1 | -
r_2977_rvs: PC (1-16:1, 2-18:1) diacylglycerol (1-18:1, 2-16:1) acyltransferase, ER membrane | triglyceride (1-18:1, 2-16:1, 3-18:1) + 1-acylglycerophosphocholine (16:1) -> diglyceride (1-18:1, 2-16:1) + phosphatidylcholine (1-16:1, 2-18:1) | endoplasmic reticulum membrane | - | LRO1 | -
r_2912_fwd: PE (1-16:0, 2-18:1) diacylglycerol (1-18:1, 2-16:1) acyltransferase, ER membrane | diglyceride (1-18:1, 2-16:1) + phosphatidylethanolamine (1-16:0, 2-18:1) -> triglyceride (1-18:1, 2-16:1, 3-18:1) + 1-acylglycerophosphoethanolamine (16:0) | endoplasmic reticulum membrane | - | LRO1 | -
r_2976_rvs: PC (1-16:0, 2-18:1) diacylglycerol (1-18:1, 2-16:1) acyltransferase, ER membrane | triglyceride (1-18:1, 2-16:1, 3-18:1) + 1-acylglycerophosphocholine (16:0) -> diglyceride (1-18:1, 2-16:1) + phosphatidylcholine (1-16:0, 2-18:1) | endoplasmic reticulum membrane | - | LRO1 | -
r_2913_fwd: PE (1-16:1, 2-18:1) diacylglycerol (1-18:1, 2-16:1) acyltransferase, ER membrane | diglyceride (1-18:1, 2-16:1) + phosphatidylethanolamine (1-16:1, 2-18:1) -> triglyceride (1-18:1, 2-16:1, 3-18:1) + 1-acylglycerophosphoethanolamine (16:1) | endoplasmic reticulum membrane | - | LRO1 | -
r_2978_rvs: PC (1-18:0, 2-18:1) diacylglycerol (1-18:1, 2-16:1) acyltransferase, ER membrane | triglyceride (1-18:1, 2-16:1, 3-18:1) + 1-acylglycerophosphocholine (18:0) -> diglyceride (1-18:1, 2-16:1) + phosphatidylcholine (1-18:0, 2-18:1) | endoplasmic reticulum membrane | - | LRO1 | -
r_2914_fwd: PE (1-18:0, 2-18:1) diacylglycerol (1-18:1, 2-16:1) acyltransferase, ER membrane | diglyceride (1-18:1, 2-16:1) + phosphatidylethanolamine (1-18:0, 2-18:1) -> triglyceride (1-18:1, 2-16:1, 3-18:1) + 1-acylglycerophosphoethanolamine (18:0) | endoplasmic reticulum membrane | - | LRO1 | -
r_2915_fwd: PE (1-18:1, 2-18:1) diacylglycerol (1-18:1, 2-16:1) acyltransferase, ER membrane | diglyceride (1-18:1, 2-16:1) + phosphatidylethanolamine (1-18:1, 2-18:1) -> triglyceride (1-18:1, 2-16:1, 3-18:1) + 1-acylglycerophosphoethanolamine (18:1) | endoplasmic reticulum membrane | - | LRO1 | -
r_2939_rvs: PE (1-18:1, 2-18:1) diacylglycerol (1-18:0, 2-18:1) acyltransferase, ER membrane | triglyceride (1-18:0, 2-18:1, 3-18:1) + 1-acylglycerophosphoethanolamine (18:1) -> diglyceride (1-18:0, 2-18:1) + phosphatidylethanolamine (1-18:1, 2-18:1) | endoplasmic reticulum membrane | - | LRO1 | -
r_2534_1: cholinephosphotransferase (1-18:0, 2-18:1), ER membrane | diglyceride (1-18:0, 2-18:1) + CDP-choline -> H+ + CMP + phosphatidylcholine (1-18:0, 2-18:1) | endoplasmic reticulum membrane | - | EPT1 | -
r_2962_fwd: PC (1-18:0, 2-18:1) diacylglycerol (1-16:1, 2-16:1) acyltransferase, ER membrane | diglyceride (1-16:1, 2-16:1) + phosphatidylcholine (1-18:0, 2-18:1) -> triglyceride (1-16:1, 2-16:1, 3-18:1) + 1-acylglycerophosphocholine (18:0) | endoplasmic reticulum membrane | - | LRO1 | -
r_2982_rvs: PC (1-18:0, 2-16:1) diacylglycerol (1-16:0, 2-18:1) acyltransferase, ER membrane | triglyceride (1-16:0, 2-18:1, 3-16:1) + 1-acylglycerophosphocholine (18:0) -> diglyceride (1-16:0, 2-18:1) + phosphatidylcholine (1-18:0, 2-16:1) | endoplasmic reticulum membrane | - | LRO1 | -
r_2532_2: cholinephosphotransferase (1-16:0, 2-18:1), ER membrane | diglyceride (1-16:0, 2-18:1) + CDP-choline -> H+ + CMP + phosphatidylcholine (1-16:0, 2-18:1) | endoplasmic reticulum membrane | - | CPT1 | -
r_2968_fwd: PC (1-16:0, 2-18:1) diacylglycerol (1-18:0, 2-16:1) acyltransferase, ER membrane | diglyceride (1-18:0, 2-16:1) + phosphatidylcholine (1-16:0, 2-18:1) -> triglyceride (1-18:0, 2-16:1, 3-18:1) + 1-acylglycerophosphocholine (16:0) | endoplasmic reticulum membrane | - | LRO1 | -